One subsystem of output_pathwaytools_ec042 (PaulineGHG/aucomana), a genome-scale metabolic model of an organism or community that the file does not name: 8 reactions and 14 genes.

reaction | equation | compartment | EC | gene rule | PMID
fumarate hydratase class I, anaerobic | (S)-malate <=> H2O + fumarate | cytosol | - | (EC042_1779) or (EC042_0749) or (EC042_1780) or (EC042_4487) | -
fumarate reductase | an electron-transfer quinone + succinate <=> an electron-transfer quinol + fumarate | cytosol | - | (EC042_4629) or (EC042_4630) | -
NAD-dependent malic enzyme | (S)-malate + NAD+ <=> oxaloacetate + NADH + H+ | cytosol | - | (EC042_3521) or (EC042_1612) | -
citrate synthase | acetyl-CoA + H2O + oxaloacetate => citrate + CoA + H+ | cytosol | - | EC042_0737 | -
aconitate hydratase 1 (citrate hydro-lyase 1) | citrate <=> cis-aconitate + H2O | cytosol | - | (EC042_0790) or (EC042_1401) or (EC042_0117) | -
cis-aconitate hydratase | cis-aconitate + H2O <=> D-threo-isocitrate | cytosol | - | (EC042_0790) or (EC042_1401) or (EC042_0117) | -
isocitrate dehydrogenase [NADP] | D-threo-isocitrate + NADP+ <=> 2-oxoglutarate + CO2 + NADPH | cytosol | - | EC042_1207 | -
succinyl-CoA synthetase beta chain | succinate + CoA + ATP <=> succinyl-CoA + ADP + phosphate | cytosol | - | EC042_0745 | -

Subsystem: TCA cycle V (2-oxoglutarate synthase)